33036.3 (emmamglass/ProbioticsAndWomensHealth): Thiamine metabolism
Organism: Anaerococcus tetradius
7 reactions and 7 genes.
The model file names no subsystems; reactions are grouped by the subsystem or pathway that their identifiers have in BiGG, VMH, KEGG or MetaCyc, so a group may be only a fragment of its pathway.
Gene identifiers with a prefix, such as apr:Apre_1397, appear to be sequence matches in KEGG and can belong to other species.

- Toxopyrimidine + ATP <=> H+ + ADP + 4-Amino-5-phosphomethyl-2-methylpyrimidine in the cytosol. Hydroxymethylpyrimidine Kinase (Phosphorylating) (EC 2.7.1.49), encoded by apr:Apre_1397.
- ATP + 4-Amino-5-phosphomethyl-2-methylpyrimidine <=> ADP + 4-Amino-2-methyl-5-diphosphomethylpyrimidine in the cytosol. Hydroxymethylpyrimidine Phosphokinase (EC 2.7.4.7), encoded by apr:Apre_1397.
- 4-Methyl-5--2-phosphoethyl-thiazole + H+ + 4-Amino-2-methyl-5-diphosphomethylpyrimidine <=> PPi + Thiamine phosphate in the cytosol. Tmp-Ppase (EC 2.5.1.3), encoded by apr:Apre_1628.
- Thiamine phosphate + H2O => Thiamin + Phosphate + H+ in the cytosol. Rxnqt-4191.D (EC 3.1.3.-, 3.1.3.100, 3.1.3.2), encoded by tna:CTN_0905 or apr:Apre_0668 or psuu:Psuf_007680.
- ATP + Thiamin <=> AMP + TPP + H+ in the cytosol. Thiamine Pyrophosphokinase (EC 2.7.6.2), encoded by apr:Apre_0410.
- TPP + H2O <=> Phosphate + H+ + Thiamine phosphate in the cytosol. Thiamin Diphosphate Phosphohydrolase (EC 3.6.1.15), encoded by tna:CTN_0905 or apr:Apre_0668 or psuu:Psuf_007680.
- 4-Methyl-5--2-hydroxyethyl-thiazole + ATP <=> ADP + H+ + 4-Methyl-5--2-phosphoethyl-thiazole in the cytosol. Hydroxyethylthiazole Kinase (EC 2.7.1.50), encoded by apr:Apre_1629.

Genes: apr:Apre_1397, tna:CTN_0905, apr:Apre_0668, psuu:Psuf_007680, apr:Apre_0410, apr:Apre_1628, apr:Apre_1629